AGORA2 Staphylococcus aureus subsp aureus M1015: Transport, extracellular (part 1 of 2)
Organism: Staphylococcus aureus subsp aureus M1015
183 reactions and 148 genes.

- 2-Oxobutanoate [extracellular space] + proton [extracellular space] <=> 2-Oxobutanoate [cytosol] + proton [cytosol]. 2-Oxobutanoate transport via proton symport, reversible, no gene assigned.
- Acetaldehyde [extracellular space] <=> Acetaldehyde [cytosol]. Acetaldehyde Reversible Transport, no gene assigned.
- N-acetyl-D-glucosamine [extracellular space] + Phosphoenolpyruvate [cytosol] => N-acetyl-D-glucosamine 6-phosphate(2-) [cytosol] + Pyruvate [cytosol]. N-Acetyl-D-glucosamine transport via PEP:Pyr PTS (EC 2.7.1.69), encoded by (SAVG_RS11565 or SAVG_RS17475) and (SAVG_RS17475 or SAVG_RS11565) and SAVG_RS08115 and unknown gene.
- N-acetylneuraminate [extracellular space] + ATP [cytosol] + Water [cytosol] => N-acetylneuraminate [cytosol] + ADP [cytosol] + proton [cytosol] + hydrogenphosphate [cytosol]. N-acetylneuraminic acid uptake via ABC transporter, no gene assigned.
- (R)-Acetoin [extracellular space] <=> (R)-Acetoin [cytosol]. R acetoin diffusion, no gene assigned.
- Acetate [extracellular space] <=> Acetate [cytosol]. acetate transporter, no gene assigned.
- Adenosine [extracellular space] + proton [extracellular space] <=> Adenosine [cytosol] + proton [cytosol]. Adenosine Transport Cnt3, encoded by SAVG_RS05650.
- 2-Oxoglutarate [extracellular space] + proton [extracellular space] <=> 2-Oxoglutarate [cytosol] + proton [cytosol]. 2-oxoglutarate reversible transport via symport, encoded by SAVG_RS16370.
- L-alanyl-L-aspartate [extracellular space] + ATP [cytosol] + Water [cytosol] => ADP [cytosol] + L-alanyl-L-aspartate [cytosol] + proton [cytosol] + hydrogenphosphate [cytosol]. L-alanyl-L-aspartate transport via ABC system, encoded by (SAVG_RS07640 or SAVG_RS07665) or (SAVG_RS07675 or SAVG_RS07630) or (SAVG_RS07660 or SAVG_RS07635) or SAVG_RS15290 or (SAVG_RS07645 or SAVG_RS17330 or SAVG_RS07655 or SAVG_RS07650).
- L-alanyl-L-glutamine [extracellular space] + ATP [cytosol] + Water [cytosol] => ADP [cytosol] + L-alanyl-L-glutamine [cytosol] + proton [cytosol] + hydrogenphosphate [cytosol]. L-alanyl-L-glutamine transport via ABC system, encoded by (SAVG_RS07640 or SAVG_RS07665) or (SAVG_RS07675 or SAVG_RS07630) or (SAVG_RS07660 or SAVG_RS07635) or SAVG_RS15290 or (SAVG_RS07655 or SAVG_RS07650 or SAVG_RS17330 or SAVG_RS07645).
- L-alanyl-L-glutamate [extracellular space] + ATP [cytosol] + Water [cytosol] => ADP [cytosol] + L-alanyl-L-glutamate [cytosol] + proton [cytosol] + hydrogenphosphate [cytosol]. L-alanyl-L-glutamate transport via ABC system, encoded by (SAVG_RS07665 or SAVG_RS07640) or (SAVG_RS07675 or SAVG_RS07630) or (SAVG_RS07635 or SAVG_RS07660) or SAVG_RS15290 or (SAVG_RS07650 or SAVG_RS07655 or SAVG_RS17330 or SAVG_RS07645).
- L-alanylglycine [extracellular space] + ATP [cytosol] + Water [cytosol] => ADP [cytosol] + L-alanylglycine [cytosol] + proton [cytosol] + hydrogenphosphate [cytosol]. L-alanylglycine transport via ABC system, encoded by (SAVG_RS07665 or SAVG_RS07640) or (SAVG_RS07675 or SAVG_RS07630) or (SAVG_RS07660 or SAVG_RS07635) or SAVG_RS15290 or (SAVG_RS07650 or SAVG_RS07655 or SAVG_RS17330 or SAVG_RS07645).
- L-alanyl-L-histidine [extracellular space] + ATP [cytosol] + Water [cytosol] => ADP [cytosol] + L-alanyl-L-histidine [cytosol] + proton [cytosol] + hydrogenphosphate [cytosol]. L-alanyl-L-histidine transport via ABC system, encoded by (SAVG_RS07640 or SAVG_RS07665) or (SAVG_RS07675 or SAVG_RS07630) or (SAVG_RS07660 or SAVG_RS07635) or SAVG_RS15290 or (SAVG_RS07650 or SAVG_RS07655 or SAVG_RS07645 or SAVG_RS17330).
- L-alanyl-L-leucine [extracellular space] + ATP [cytosol] + Water [cytosol] => ADP [cytosol] + L-alanyl-L-leucine [cytosol] + proton [cytosol] + hydrogenphosphate [cytosol]. L-alanyl-L-leucine transport via ABC system, encoded by (SAVG_RS07665 or SAVG_RS07640) or (SAVG_RS07630 or SAVG_RS07675) or (SAVG_RS07635 or SAVG_RS07660) or SAVG_RS15290 or (SAVG_RS07655 or SAVG_RS07650 or SAVG_RS17330 or SAVG_RS07645).
- L-alanine [extracellular space] <=> L-alanine [cytosol]. Transport of Alanine via Pat4, encoded by 585156.3.1244.peg or 585156.3.2122.peg.
- L-alanyl-L-threonine [extracellular space] + ATP [cytosol] + Water [cytosol] => ADP [cytosol] + L-alanyl-L-threonine [cytosol] + proton [cytosol] + hydrogenphosphate [cytosol]. L-alanyl-L-threonine transport via ABC system, encoded by (SAVG_RS07665 or SAVG_RS07640) or (SAVG_RS07630 or SAVG_RS07675) or (SAVG_RS07635 or SAVG_RS07660) or SAVG_RS15290 or (SAVG_RS07645 or SAVG_RS17330 or SAVG_RS07650 or SAVG_RS07655).
- L-alanine [extracellular space] + proton [extracellular space] => L-alanine [cytosol] + proton [cytosol]. L-alanine transport in via proton symport, encoded by SAVG_RS09490.
- L-alanine [extracellular space] + Sodium [extracellular space] => L-alanine [cytosol] + Sodium [cytosol]. Alanine-Sodium Symporter, encoded by SAVG_RS07760.
- Arbutin [extracellular space] + Phosphoenolpyruvate [cytosol] => Arbutin 6-phosphate [cytosol] + Pyruvate [cytosol]. arbutin transport via PEP:Pyr PTS, encoded by unknown genes and SAVG_RS08115 and unknown gene.
- L-arabinose [extracellular space] + ATP [cytosol] + Water [cytosol] => ADP [cytosol] + L-arabinose [cytosol] + proton [cytosol] + hydrogenphosphate [cytosol]. L-arabinose transport via ABC system (EC 3.6.3.17), encoded by SAVG_RS17210.
- Arsenobetaine [extracellular space] + ATP [cytosol] + Water [cytosol] => ADP [cytosol] + Arsenobetaine [cytosol] + proton [cytosol] + hydrogenphosphate [cytosol]. arsenobetaine transport in via ABC system, encoded by unknown gene and SAVG_RS06660 and unknown gene.
- Arsenobetaine [extracellular space] + proton [extracellular space] <=> Arsenobetaine [cytosol] + proton [cytosol]. arsenobetaine transport in via proton symport, encoded by SAVG_RS09455 or SAVG_RS13920.
- arsenite [extracellular space] <=> arsenite [cytosol]. arsenite transport via diffusion, encoded by SAVG_RS18445 or SAVG_RS11785.
- arsenate [extracellular space] <=> arsenate [cytosol]. Arsenate transport via permease, encoded by SAVG_RS11785 or SAVG_RS18445.
- L-aspartate [extracellular space] + ATP [cytosol] + Water [cytosol] => ADP [cytosol] + L-aspartate [cytosol] + proton [cytosol] + hydrogenphosphate [cytosol]. L-aspartate transport via ABC system (EC 3.6.3.21), encoded by SAVG_RS09615 and unknown genes.
- L-aspartate [extracellular space] + proton [extracellular space] <=> L-aspartate [cytosol] + proton [cytosol]. L-aspartate reversible transport via proton symport, encoded by SAVG_RS14885.
- ATP [cytosol] + Biotin [extracellular space] + Water [cytosol] => ADP [cytosol] + Biotin [cytosol] + proton [cytosol] + hydrogenphosphate [cytosol]. Biotin transport via ABC system, no gene assigned.
- Benzamide [extracellular space] + proton [extracellular space] <=> Benzamide [cytosol] + proton [cytosol]. Benzamide transport via proton symport, no gene assigned.
- benzoate [cytosol] => benzoate [extracellular space]. beta-glucuronidase reaction product export Benzoate, no gene assigned.
- calcium(2+) [extracellular space] + proton [cytosol] => calcium(2+) [cytosol] + proton [extracellular space]. Calcium transport via proton antiport, irreversible, no gene assigned.
- ATP [cytosol] + Cadmium [cytosol] + Water [cytosol] => ADP [cytosol] + Cadmium [extracellular space] + proton [cytosol] + hydrogenphosphate [cytosol]. cadmium transport out via ABC system (EC 3.6.3.3, 3.6.3.46), encoded by SAVG_RS15700.
- ATP [cytosol] + L-cysteinylglycine [extracellular space] + Water [cytosol] => ADP [cytosol] + L-cysteinylglycine [cytosol] + proton [cytosol] + hydrogenphosphate [cytosol]. L-cysteinylglycine transport via ABC system, encoded by (SAVG_RS07665 or SAVG_RS07640) or (SAVG_RS07630 or SAVG_RS07675) or (SAVG_RS07635 or SAVG_RS07660) or SAVG_RS15290 or (SAVG_RS07655 or SAVG_RS07650 or SAVG_RS17330 or SAVG_RS07645).
- ATP [cytosol] + Choline [extracellular space] + Water [cytosol] => ADP [cytosol] + Choline [cytosol] + proton [cytosol] + hydrogenphosphate [cytosol]. choline transport via ABC system, encoded by (SAVG_RS15185 and SAVG_RS15190 and SAVG_RS15195 and SAVG_RS15200) or SAVG_RS06665.
- Choline [extracellular space] + proton [extracellular space] <=> Choline [cytosol] + proton [cytosol]. choline transport via proton symport, reversible, encoded by SAVG_RS15965.
- ATP [cytosol] + Choline sulfate [extracellular space] + Water [cytosol] => ADP [cytosol] + Choline sulfate [cytosol] + proton [cytosol] + hydrogenphosphate [cytosol]. Choline ABC transport, encoded by SAVG_RS15190 and SAVG_RS15185 and SAVG_RS15195 and SAVG_RS15200.
- Carbon dioxide [extracellular space] <=> Carbon dioxide [cytosol]. CO2 Transporter via Diffusion, no gene assigned.
- Co2+ [cytosol] <=> Co2+ [extracellular space]. cobalt transport in/out via permease (no H+), encoded by SAVG_RS14690 or SAVG_RS14855.
- ATP [cytosol] + L-Carnitine [extracellular space] + Water [cytosol] => ADP [cytosol] + L-Carnitine [cytosol] + proton [cytosol] + hydrogenphosphate [cytosol]. L-carnitine transport via ABC system, encoded by SAVG_RS15190 and SAVG_RS15185 and SAVG_RS15195 and SAVG_RS15200.
- ATP [cytosol] + crotonobetaine [extracellular space] + Water [cytosol] => ADP [cytosol] + crotonobetaine [cytosol] + proton [cytosol] + hydrogenphosphate [cytosol]. Crotono-betaine ABC transport, encoded by unknown genes and SAVG_RS06660.
- L-cysteine [extracellular space] + proton [extracellular space] <=> L-cysteine [cytosol] + proton [cytosol]. L-cysteine reversible transport via proton symport, no gene assigned.
- Cytidine [extracellular space] + proton [extracellular space] => Cytidine [cytosol] + proton [cytosol]. cytidine transport in via proton symport, encoded by SAVG_RS05650.
- Cytidine [extracellular space] + Sodium [extracellular space] => Cytidine [cytosol] + Sodium [cytosol]. Cytidine Transport in via Sodium Symport, encoded by SAVG_RS17735.
- Diacetyl [cytosol] + proton [extracellular space] => Diacetyl [extracellular space] + proton [cytosol]. diacetyl transport out via proton antiport, no gene assigned.
- 2-deoxyadenosine [extracellular space] + proton [extracellular space] <=> 2-deoxyadenosine [cytosol] + proton [cytosol]. deoxyadenosine transport in via proton symport reversible, encoded by SAVG_RS05650 and unknown gene.
- D-alanine [extracellular space] + proton [extracellular space] <=> D-alanine [cytosol] + proton [cytosol]. D-Alanine Transport via Proton Symport, encoded by (SAVG_RS11420 or SAVG_RS15150) or SAVG_RS09490 or (unknown gene and (SAVG_RS11420 or SAVG_RS15150)).
- Deoxycytidine [extracellular space] + proton [extracellular space] <=> Deoxycytidine [cytosol] + proton [cytosol]. deoxycytidine transport in via proton symport reversible, encoded by SAVG_RS05650.
- ATP [cytosol] + Gemcitabine [extracellular space] + Water [cytosol] => ADP [cytosol] + Gemcitabine [cytosol] + proton [cytosol] + hydrogenphosphate [cytosol]. Gemcitabine (2,2-difluorodeoxycytidine) Purine nucleoside ABC transporter, no gene assigned.
- 2,2-Difluorodeoxyuridine [cytosol] => 2,2-Difluorodeoxyuridine [extracellular space]. 2,2-Difluorodeoxyuridine export, no gene assigned.
- Deoxyguanosine [extracellular space] + proton [extracellular space] => Deoxyguanosine [cytosol] + proton [cytosol]. deoxyguanosine transport in via proton symport, encoded by SAVG_RS05650.
- Deoxyinosine [extracellular space] + proton [extracellular space] => Deoxyinosine [cytosol] + proton [cytosol]. deoxyinosine transport in via proton symport, encoded by SAVG_RS05650.
- ATP [cytosol] + 2-deoxy-D-ribose [extracellular space] + Water [cytosol] => ADP [cytosol] + 2-deoxy-D-ribose [cytosol] + proton [cytosol] + hydrogenphosphate [cytosol]. Deoxyribose transport via ABC system, encoded by unknown gene and SAVG_RS17500 and unknown genes.
- proton [extracellular space] + D-serine [extracellular space] <=> proton [cytosol] + D-serine [cytosol]. d_Serine transport via proton symport, encoded by SAVG_RS15150 or SAVG_RS11420.
- Deoxyuridine [extracellular space] + proton [extracellular space] => Deoxyuridine [cytosol] + proton [cytosol]. deoxyuridine transport in via proton symport, encoded by SAVG_RS05650.
- proton [extracellular space] + D-lactate [extracellular space] <=> proton [cytosol] + D-lactate [cytosol]. D-Lactate Transport via Proton Symport, no gene assigned.
- Ethanol [extracellular space] + proton [extracellular space] <=> Ethanol [cytosol] + proton [cytosol]. ethanol reversible transport via proton symport, no gene assigned.
- L-Fucose 1-phosphate [extracellular space] + 2 hydrogenphosphate [cytosol] <=> L-Fucose 1-phosphate [cytosol] + 2 hydrogenphosphate [extracellular space]. Fucose 1-phosphate transport via phosphate antiport, encoded by SAVG_RS17250.
- ATP [cytosol] + Fe2+ [extracellular space] + Water [cytosol] => ADP [cytosol] + Fe2+ [cytosol] + proton [cytosol] + hydrogenphosphate [cytosol]. iron (II) transport via ABC system, encoded by SAVG_RS15815 or SAVG_RS15660.
- ATP [cytosol] + Fe3+ [extracellular space] + Water [cytosol] => ADP [cytosol] + Fe3+ [cytosol] + proton [cytosol] + hydrogenphosphate [cytosol]. iron (III) transport via ABC system (EC 3.6.3.30), no gene assigned.
- Fe3+ [extracellular space] => Fe3+ [cytosol]. iron III transport, encoded by unknown gene and SAVG_RS17885.
- ATP [cytosol] + Ferrichrome [extracellular space] + Water [cytosol] => ADP [cytosol] + Ferrichrome [cytosol] + proton [cytosol] + hydrogenphosphate [cytosol]. Ferrichrome transport via ABC module, encoded by (SAVG_RS06730 and SAVG_RS06725 and (SAVG_RS06720 or SAVG_RS06715)) or (unknown gene and SAVG_RS06280 and unknown genes or (SAVG_RS13870 and SAVG_RS13875) or (SAVG_RS16765 or SAVG_RS13880 or SAVG_RS07900).
- ATP [cytosol] + 2 Citrate [extracellular space] + Fe3+ [extracellular space] + Water [cytosol] => ADP [cytosol] + 2 Citrate [cytosol] + Fe3+ [cytosol] + proton [cytosol] + hydrogenphosphate [cytosol]. iron (III) dicitrate transport via ABC system, encoded by SAVG_RS06090.
- Formate [extracellular space] + proton [extracellular space] <=> Formate [cytosol] + proton [cytosol]. formate transport in via proton symport, encoded by SAVG_RS17690 or SAVG_RS14980.
- D-Fructose [extracellular space] + Phosphoenolpyruvate [cytosol] => D-Fructose 1-phosphate [cytosol] + Pyruvate [cytosol]. D-fructose transport via PEP:Pyr PTS, encoded by SAVG_RS06545 and unknown gene and SAVG_RS08115 and SAVG_RS06545 and SAVG_RS06545.
- D-Glucose 6-phosphate [extracellular space] + 2 hydrogenphosphate [cytosol] => D-Glucose 6-phosphate [cytosol] + 2 hydrogenphosphate [extracellular space]. Glucose-6-phosphate transport via phosphate antiport, encoded by SAVG_RS17250.
- galactitol [extracellular space] + Phosphoenolpyruvate [cytosol] => Galactitol 1-phosphate [cytosol] + Pyruvate [cytosol]. Galactitol transport via PEP:Pyr PTS, encoded by SAVG_RS17370 and SAVG_RS17375 and SAVG_RS17380 and SAVG_RS08115 and unknown gene.
- ATP [cytosol] + D-Galactose [extracellular space] + Water [cytosol] => ADP [cytosol] + D-Galactose [cytosol] + proton [cytosol] + hydrogenphosphate [cytosol]. D-galactose transport via ABC system (EC 3.6.3.17), no gene assigned.
- D-Glucosamine [extracellular space] + Phosphoenolpyruvate [cytosol] => D-Glucosamine 6-phosphate [cytosol] + Pyruvate [cytosol]. D-glucosamine transport via PEP:Pyr PTS, encoded by unknown gene and SAVG_RS08115.
- ATP [cytosol] + gamma-butyrobetaine [extracellular space] + Water [cytosol] => ADP [cytosol] + gamma-butyrobetaine [cytosol] + proton [cytosol] + hydrogenphosphate [cytosol]. gbbtn[c] ABC transport, encoded by unknown gene and SAVG_RS06660 and unknown gene.
- D-gluconate [extracellular space] + proton [extracellular space] <=> D-gluconate [cytosol] + proton [cytosol]. D-gluconate transport via proton symport, reversible, encoded by SAVG_RS15430.
- ATP [cytosol] + D-glucose [extracellular space] + Water [cytosol] => ADP [cytosol] + D-glucose [cytosol] + proton [cytosol] + hydrogenphosphate [cytosol]. D-glucose transport via ABC system (EC 3.6.3.17), encoded by SAVG_RS17210.
- D-glucose [extracellular space] + Phosphoenolpyruvate [cytosol] => D-Glucose 6-phosphate [cytosol] + Pyruvate [cytosol]. D-glucose transport via PEP:Pyr PTS, encoded by ((SAVG_RS15600 or SAVG_RS17135) and (SAVG_RS15600 or SAVG_RS17135) and (SAVG_RS15600 or SAVG_RS09820 or SAVG_RS17135)) or ((SAVG_RS17135 or SAVG_RS09820 or SAVG_RS15600) and (SAVG_RS15600 or SAVG_RS17135) and unknown gene and SAVG_RS08115 and (SAVG_RS17135 or SAVG_RS15600)) or (SAVG_RS17355 and SAVG_RS17355).
- ATP [cytosol] + L-glutamine [extracellular space] + Water [cytosol] => ADP [cytosol] + L-glutamine [cytosol] + proton [cytosol] + hydrogenphosphate [cytosol]. L-glutamine transport via ABC system (EC 3.6.3.21), encoded by 585156.3.1409_24.peg or 585156.3.867_25.peg.
- ATP [cytosol] + L-glutamate [extracellular space] + Water [cytosol] => ADP [cytosol] + L-glutamate [cytosol] + proton [cytosol] + hydrogenphosphate [cytosol]. L-glutamate transport via ABC system (EC 3.6.3.21), encoded by unknown genes and SAVG_RS09615) or SAVG_RS12235.
- L-glutamate [extracellular space] + proton [extracellular space] <=> L-glutamate [cytosol] + proton [cytosol]. L-glutamate transport via proton symport, reversible, encoded by SAVG_RS14885.
- ATP [cytosol] + Glycyl-L-asparagine [extracellular space] + Water [cytosol] => ADP [cytosol] + Glycyl-L-asparagine [cytosol] + proton [cytosol] + hydrogenphosphate [cytosol]. Glycyl-L-asparagine transport via ABC system, encoded by (SAVG_RS07665 or SAVG_RS07640) or (SAVG_RS07630 or SAVG_RS07675) or (SAVG_RS07635 or SAVG_RS07660) or SAVG_RS15290 or (SAVG_RS07650 or SAVG_RS07655 or SAVG_RS17330 or SAVG_RS07645).
- ATP [cytosol] + Glycyl-L-aspartate [extracellular space] + Water [cytosol] => ADP [cytosol] + Glycyl-L-aspartate [cytosol] + proton [cytosol] + hydrogenphosphate [cytosol]. Glycyl-L-aspartate transport via ABC system, encoded by (SAVG_RS07640 or SAVG_RS07665) or (SAVG_RS07675 or SAVG_RS07630) or (SAVG_RS07660 or SAVG_RS07635) or SAVG_RS15290 or (SAVG_RS07650 or SAVG_RS07655 or SAVG_RS17330 or SAVG_RS07645).
- ATP [cytosol] + glycine betaine [extracellular space] + Water [cytosol] => ADP [cytosol] + glycine betaine [cytosol] + proton [cytosol] + hydrogenphosphate [cytosol]. Glycine betaine transport via ABC system, encoded by (unknown gene and SAVG_RS06660 and unknown gene) or SAVG_RS06660.
- glycine betaine [extracellular space] + proton [extracellular space] <=> glycine betaine [cytosol] + proton [cytosol]. Glycine betaine transport via proton symport, reversible, encoded by SAVG_RS09455 or SAVG_RS13920.
- Glycerol 3-phosphate [extracellular space] + proton [extracellular space] => Glycerol 3-phosphate [cytosol] + proton [cytosol]. glycerol-3-phosphate transport in via proton symport irreversible, encoded by SAVG_RS17850.
- ATP [cytosol] + Gly-Cys [extracellular space] + Water [cytosol] => ADP [cytosol] + Gly-Cys [cytosol] + proton [cytosol] + hydrogenphosphate [cytosol]. Gly-Cys ABC transporter, encoded by (SAVG_RS07640 or SAVG_RS07665) or (SAVG_RS07675 or SAVG_RS07630) or (SAVG_RS07660 or SAVG_RS07635) or SAVG_RS15290 or (SAVG_RS07645 or SAVG_RS17330 or SAVG_RS07655 or SAVG_RS07650).
- Glycerol [cytosol] <=> Glycerol [extracellular space]. Glycerol Transport via Channel, encoded by SAVG_RS09170.
- ATP [cytosol] + Glycyl-L-glutamine [extracellular space] + Water [cytosol] => ADP [cytosol] + Glycyl-L-glutamine [cytosol] + proton [cytosol] + hydrogenphosphate [cytosol]. Glycyl-L-glutamine transport via ABC system, encoded by (SAVG_RS07640 or SAVG_RS07665) or (SAVG_RS07675 or SAVG_RS07630) or (SAVG_RS07635 or SAVG_RS07660) or SAVG_RS15290 or (SAVG_RS17330 or SAVG_RS07645 or SAVG_RS07650 or SAVG_RS07655).
- ATP [cytosol] + Glycyl-L-glutamate [extracellular space] + Water [cytosol] => ADP [cytosol] + Glycyl-L-glutamate [cytosol] + proton [cytosol] + hydrogenphosphate [cytosol]. Glycyl-L-glutamate transport via ABC system, encoded by (SAVG_RS07665 or SAVG_RS07640) or (SAVG_RS07630 or SAVG_RS07675) or (SAVG_RS07635 or SAVG_RS07660) or SAVG_RS15290 or (SAVG_RS07650 or SAVG_RS07655 or SAVG_RS17330 or SAVG_RS07645).
- Glycylleucine [extracellular space] + proton [extracellular space] => Glycylleucine [cytosol] + proton [cytosol]. Transport of Glycylleucine by the Apical Pept1 Amino Acid Transporters, encoded by (SAVG_RS07640 or SAVG_RS07665) or (SAVG_RS07675 or SAVG_RS07630) or (SAVG_RS07660 or SAVG_RS07635) or SAVG_RS15290 or (SAVG_RS17330 or SAVG_RS07645 or SAVG_RS07650 or SAVG_RS07655).
- ATP [cytosol] + Glycyl-L-methionine [extracellular space] + Water [cytosol] => ADP [cytosol] + Glycyl-L-methionine [cytosol] + proton [cytosol] + hydrogenphosphate [cytosol]. Glycyl-L-methionine transport via ABC system, encoded by (SAVG_RS07665 or SAVG_RS07640) or (SAVG_RS07630 or SAVG_RS07675) or (SAVG_RS07635 or SAVG_RS07660) or SAVG_RS15290 or (SAVG_RS07655 or SAVG_RS07650 or SAVG_RS07645 or SAVG_RS17330).
- ATP [cytosol] + Glycylphenylalanine [extracellular space] + Water [cytosol] => ADP [cytosol] + Glycylphenylalanine [cytosol] + proton [cytosol] + hydrogenphosphate [cytosol]. Glycyl-L-phenylalanine transport via ABC system, encoded by (SAVG_RS07640 or SAVG_RS07665) or (SAVG_RS07675 or SAVG_RS07630) or (SAVG_RS07635 or SAVG_RS07660) or SAVG_RS15290 or (SAVG_RS17330 or SAVG_RS07645 or SAVG_RS07655 or SAVG_RS07650).